Glyoxylate and dicarboxylate metabolism in Campylobacter jejuni subsp jejuni 87330
Subsystem of AGORA2 Campylobacter jejuni subsp jejuni 87330, a genome-scale metabolic model of Campylobacter jejuni subsp jejuni 87330, version 2.01. It holds 7 reactions and 8 genes.

reaction | equation | compartment | EC | gene rule | PMID
Formate Dehydrogenase | Formate + NAD+ → CO2 + NADH | cytosol | 1.2.1.2 | CJE33_RS03675 | -
Formamide hydro-lyase | Formamide ⇌ hydrogen cyanide + H2O | cytosol | - | CJE33_RS04580 or CJE33_RS04575 | -
Glycolaldehyde dehydrogenase | glycolaldehyde + H2O + NAD+ ⇌ glycolate + 2 H+ + NADH | cytosol | 1.2.1.21 | CJE33_RS04605 | -
Glycolate oxidase | glycolate + O2 → glyoxylate + Hydrogen peroxide | cytosol | 1.1.3.15 | CJE33_RS07650 | -
Glyoxylate Oxidase | glyoxylate + H2O + NAD+ → 2 H+ + NADH + oxalate(2-) | cytosol | - | WP_002888147.1 | -
Glyoxylate:NADP+ oxidoreductase (CoA-oxalylating) | CoA + glyoxylate + NADP+ ⇌ NADPH + oxalyl-CoA | cytosol | - | WP_002803271.1 or WP_002851535.1 | -
(S)-2-Hydroxy-acid:oxygen 2-oxidoreductase | O2 + (S)-2-Hydroxy acid ⇌ 2-Oxocarboxylate + Hydrogen peroxide | cytosol | - | CJE33_RS07650 | -

Genes: CJE33_RS03675, CJE33_RS04580, CJE33_RS04575, CJE33_RS04605, WP_002888147.1, WP_002803271.1, WP_002851535.1, CJE33_RS07650